blankName (saracardoso/Metabolic_Models): Carnitine shuttle (mitochondrial)
Organism: Homo sapiens
112 reactions and 8 genes.

reaction | equation | compartment | EC | gene rule | PMID
MAR00161 | CoA + O-butanoylcarnitine <=> butyryl-CoA + L-carnitine | mitochondria | 2.3.1.7 | CRAT or CPT2 | 12133002, 4475632, 5810070
MAR00160 | L-carnitine [cytosol] + O-butanoylcarnitine [mitochondria] <=> L-carnitine [mitochondria] + O-butanoylcarnitine [cytosol] | several | - | SLC25A20 | 14598172, 18406340, 6361812, 8132483, 1735445, 1988962, 2351134, 2355017, 7892212
MAR00162 | L-carnitine [mitochondria] + L-octanoylcarnitine [cytosol] <=> L-carnitine [cytosol] + L-octanoylcarnitine [mitochondria] | several | - | SLC25A20 | 14598172, 18406340, 6361812, 8132483, 1735445, 1988962, 2351134, 2355017, 7892212
MAR02596 | L-carnitine [cytosol] + O-propanoylcarnitine [mitochondria] => L-carnitine [mitochondria] + O-propanoylcarnitine [cytosol] | several | - | SLC25A20 or SLC25A29 | 14598172, 18406340, 6361812, 8132483, 1735445, 1988962, 2351134, 2355017, 7892212 Closed in the default model.
MAR00163 | CoA + L-octanoylcarnitine <=> L-carnitine + octanoyl-CoA | mitochondria | 2.3.1.137 | CROT | 1735445, 1988962, 2355017, 6361812, 7892212
MAR02592 | L-carnitine [mitochondria] + O-acetylcarnitine [cytosol] => L-carnitine [cytosol] + O-acetylcarnitine [mitochondria] | several | - | SLC25A20 or SLC25A29 | 14598172, 18406340, 6361812, 8132483, 1735445, 1988962, 2351134, 2355017, 7892212 Closed in the default model.
MAR02603 | dodecanoylcarnitine [mitochondria] + L-carnitine [cytosol] <=> dodecanoylcarnitine [cytosol] + L-carnitine [mitochondria] | several | - | SLC22A9 or SLC22A1 or SLC25A20 or SLC25A29 or SLC22A4 | -
MAR02593 | CoA + O-acetylcarnitine <=> acetyl-CoA + L-carnitine | mitochondria | 2.3.1.7 | CRAT or CPT2 | 14598172, 2351134, 6361812, 8132483
MAR02598 | CoA + O-propanoylcarnitine <=> L-carnitine + propanoyl-CoA | mitochondria | 2.3.1.7 | CRAT or CPT2 | 12133002, 4475632, 5810070
MAR02600 | L-carnitine [mitochondria] + malonyl-carnitin [cytosol] => L-carnitine [cytosol] + malonyl-carnitin [mitochondria] | several | - | SLC22A9 or SLC22A1 or SLC25A20 or SLC25A29 or SLC22A4 | 14598172, 18406340, 6361812, 8132483, 1735445, 1988962, 2351134, 2355017, 7892212
MAR02606 | L-carnitine [cytosol] + tridecanoylcarnitine [mitochondria] <=> L-carnitine [mitochondria] + tridecanoylcarnitine [cytosol] | several | - | SLC22A9 or SLC22A1 or SLC25A20 or SLC25A29 or SLC22A4 | -
MAR02601 | CoA + malonyl-carnitin <=> L-carnitine + malonyl-CoA | mitochondria | 2.3.1.7 | CRAT or CPT2 | 1735445, 1988962, 2355017, 6361812, 7892212
MAR02604 | CoA + dodecanoylcarnitine <=> lauroyl-CoA + L-carnitine | mitochondria | 2.3.1.7 | CRAT or CPT2 | -
MAR02607 | CoA + tridecanoylcarnitine <=> L-carnitine + tridecanoyl-CoA | mitochondria | 2.3.1.7 | CRAT or CPT2 | -
MAR02609 | L-carnitine [cytosol] + tetradecanoylcarnitine [mitochondria] <=> L-carnitine [mitochondria] + tetradecanoylcarnitine [cytosol] | several | - | SLC22A9 or SLC22A1 or SLC25A20 or SLC25A29 or SLC22A4 | -
MAR02610 | CoA + tetradecanoylcarnitine <=> L-carnitine + myristoyl-CoA | mitochondria | 2.3.1.7 | CRAT or CPT2 | -
MAR02613 | (9E)-tetradecenoyl-CoA + L-carnitine <=> CoA + tetradecenoylcarnitine(5) | mitochondria | 2.3.1.7 | CRAT or CPT2 | -
MAR02612 | L-carnitine [cytosol] + tetradecenoylcarnitine(5) [mitochondria] => L-carnitine [mitochondria] + tetradecenoylcarnitine(5) [cytosol] | several | - | SLC22A9 or SLC22A1 or SLC25A20 or SLC25A29 or SLC22A4 | - Closed in the default model.
MAR02616 | L-carnitine [cytosol] + tetradecenoylcarnitine(7) [mitochondria] <=> L-carnitine [mitochondria] + tetradecenoylcarnitine(7) [cytosol] | several | - | SLC22A9 or SLC22A1 or SLC25A20 or SLC25A29 or SLC22A4 | -
MAR02618 | (7Z)-tetradecenoyl-CoA + L-carnitine <=> CoA + tetradecenoylcarnitine(7) | mitochondria | 2.3.1.7 | CRAT or CPT2 | -
MAR02621 | L-carnitine [cytosol] + tetradecenoylcarnitine(9) [mitochondria] <=> L-carnitine [mitochondria] + tetradecenoylcarnitine(9) [cytosol] | several | - | SLC22A9 or SLC22A1 or SLC25A20 or SLC25A29 or SLC22A4 | -
MAR02622 | 5-tetradecenoyl-CoA + L-carnitine <=> CoA + tetradecenoylcarnitine(9) | mitochondria | 2.3.1.7 | CRAT or CPT2 | -
MAR02625 | CoA + pentadecanoylcarnitine <=> L-carnitine + pentadecanoyl-CoA | mitochondria | 2.3.1.7 | CRAT or CPT2 | -
MAR02630 | CoA + L-palmitoylcarnitine <=> L-carnitine + palmitoyl-CoA | mitochondria | 2.3.1.7 | CRAT or CPT2 | 1735445, 1988962, 2355017, 6361812, 7892212, 7711730
MAR02635 | 7-hexadecenoyl-CoA + L-carnitine <=> CoA + hexadecenoylcarnitine(9) | mitochondria | 2.3.1.7 | CRAT or CPT2 | -
MAR02634 | hexadecenoylcarnitine(9) [mitochondria] + L-carnitine [cytosol] => hexadecenoylcarnitine(9) [cytosol] + L-carnitine [mitochondria] | several | - | SLC22A9 or SLC22A1 or SLC25A20 or SLC25A29 or SLC22A4 | - Closed in the default model.
MAR02640 | CoA + palmitoleoyl-carnitine <=> L-carnitine + palmitoleoyl-CoA | mitochondria | 2.3.1.7 | CRAT or CPT2 | 1735445, 1988962, 2355017, 6361812, 7892212
MAR02646 | CoA + heptadecanoylcarnitine <=> heptadecanoyl-CoA + L-carnitine | mitochondria | 2.3.1.7 | CRAT or CPT2 | -
MAR02649 | heptadecenoylcarnitine(7) [mitochondria] + L-carnitine [cytosol] <=> heptadecenoylcarnitine(7) [cytosol] + L-carnitine [mitochondria] | several | - | SLC22A9 or SLC22A1 or SLC25A20 or SLC25A29 or SLC22A4 | -
MAR02650 | (10Z)-heptadecenoyl-CoA + L-carnitine <=> CoA + heptadecenoylcarnitine(7) | mitochondria | 2.3.1.7 | CRAT or CPT2 | -
MAR02652 | heptadecenoylcarnitine(8) [mitochondria] + L-carnitine [cytosol] <=> heptadecenoylcarnitine(8) [cytosol] + L-carnitine [mitochondria] | several | - | SLC22A9 or SLC22A1 or SLC25A20 or SLC25A29 or SLC22A4 | -
MAR02653 | 9-heptadecenoyl-CoA + L-carnitine <=> CoA + heptadecenoylcarnitine(8) | mitochondria | 2.3.1.7 | CRAT or CPT2 | -
MAR02656 | CoA + stearoylcarnitine <=> L-carnitine + stearoyl-CoA | mitochondria | 2.3.1.7 | CRAT or CPT2 | -
MAR02659 | (13Z)-octadecenoyl-CoA + L-carnitine <=> CoA + octadecenoylcarnitine(5) | mitochondria | 2.3.1.7 | CRAT or CPT2 | -
MAR02658 | L-carnitine [cytosol] + octadecenoylcarnitine(5) [mitochondria] => L-carnitine [mitochondria] + octadecenoylcarnitine(5) [cytosol] | several | - | SLC22A9 or SLC22A1 or SLC25A20 or SLC25A29 or SLC22A4 | - Closed in the default model.
MAR02661 | L-carnitine [cytosol] + octadecenoylcarnitine(7) [mitochondria] <=> L-carnitine [mitochondria] + octadecenoylcarnitine(7) [cytosol] | several | - | SLC22A9 or SLC22A1 or SLC25A20 or SLC25A29 or SLC22A4 | -
MAR02662 | CoA + octadecenoylcarnitine(7) <=> cis-vaccenoyl-CoA + L-carnitine | mitochondria | 2.3.1.7 | CRAT or CPT2 | -
MAR02664 | L-carnitine [cytosol] + L-oleoylcarnitine [mitochondria] <=> L-carnitine [mitochondria] + L-oleoylcarnitine [cytosol] | several | - | SLC22A9 or SLC22A1 or SLC25A20 or SLC25A29 or SLC22A4 | 14598172, 18406340, 6361812, 8132483, 1735445, 1988962, 2351134, 2355017, 7892212
MAR02665 | CoA + L-oleoylcarnitine <=> L-carnitine + oleoyl-CoA | mitochondria | 2.3.1.7 | CRAT or CPT2 | 1735445, 1988962, 2355017, 6361812, 7892212
MAR02667 | (9E)-octadecenoylcarnitine [cytosol] + L-carnitine [mitochondria] => (9E)-octadecenoylcarnitine [mitochondria] + L-carnitine [cytosol] | several | - | SLC22A9 or SLC22A1 or SLC25A20 or SLC25A29 or SLC22A4 | - Closed in the default model.
MAR02668 | (9E)-octadecenoyl-CoA + L-carnitine <=> (9E)-octadecenoylcarnitine + CoA | mitochondria | 2.3.1.7 | CRAT or CPT2 | -
MAR02624 | L-carnitine [cytosol] + pentadecanoylcarnitine [mitochondria] => L-carnitine [mitochondria] + pentadecanoylcarnitine [cytosol] | several | - | SLC22A9 or SLC22A1 or SLC25A20 or SLC25A29 or SLC22A4 | - Closed in the default model.
MAR02670 | L-carnitine [cytosol] + octadecenoylcarnitine(11) [mitochondria] <=> L-carnitine [mitochondria] + octadecenoylcarnitine(11) [cytosol] | several | - | SLC22A9 or SLC22A1 or SLC25A20 or SLC25A29 or SLC22A4 | -
MAR02671 | (7Z)-octadecenoyl-CoA + L-carnitine <=> CoA + octadecenoylcarnitine(11) | mitochondria | 2.3.1.7 | CRAT or CPT2 | -
MAR02673 | (6Z,9Z)-octadecadienoylcarnitine [cytosol] + L-carnitine [mitochondria] => (6Z,9Z)-octadecadienoylcarnitine [mitochondria] + L-carnitine [cytosol] | several | - | SLC22A9 or SLC22A1 or SLC25A20 or SLC25A29 or SLC22A4 | - Closed in the default model.
MAR02674 | (6Z,9Z)-octadecadienoyl-CoA + L-carnitine <=> (6Z,9Z)-octadecadienoylcarnitine + CoA | mitochondria | 2.3.1.7 | CRAT or CPT2 | -
MAR02629 | L-carnitine [cytosol] + L-palmitoylcarnitine [mitochondria] => L-carnitine [mitochondria] + L-palmitoylcarnitine [cytosol] | several | - | SLC22A9 or SLC22A1 or SLC25A20 or SLC25A29 or SLC22A4 | 14598172, 18406340, 6361812, 8132483, 1735445, 1988962, 2351134, 2355017, 7892212, 9399886 Closed in the default model.
MAR02676 | L-carnitine [cytosol] + nonadecanoylcarnitine [mitochondria] <=> L-carnitine [mitochondria] + nonadecanoylcarnitine [cytosol] | several | - | SLC22A9 or SLC22A1 or SLC25A20 or SLC25A29 or SLC22A4 | -
MAR02677 | CoA + nonadecanoylcarnitine <=> L-carnitine + nonadecanoyl-CoA | mitochondria | 2.3.1.7 | CRAT or CPT2 | -
MAR02680 | CoA + eicosanoylcarnitine <=> eicosanoyl-CoA + L-carnitine | mitochondria | 2.3.1.7 | CRAT or CPT2 | -
MAR02682 | eicosenoylcarnitine(7) [mitochondria] + L-carnitine [cytosol] <=> eicosenoylcarnitine(7) [cytosol] + L-carnitine [mitochondria] | several | - | SLC22A9 or SLC22A1 or SLC25A20 or SLC25A29 or SLC22A4 | -
MAR02683 | (13Z)-eicosenoyl-CoA + L-carnitine <=> CoA + eicosenoylcarnitine(7) | mitochondria | 2.3.1.7 | CRAT or CPT2 | -
MAR02685 | eicosenoylcarnitine(9) [mitochondria] + L-carnitine [cytosol] <=> eicosenoylcarnitine(9) [cytosol] + L-carnitine [mitochondria] | several | - | SLC22A9 or SLC22A1 or SLC25A20 or SLC25A29 or SLC22A4 | -
MAR02686 | (11Z)-eicosenoyl-CoA + L-carnitine <=> CoA + eicosenoylcarnitine(9) | mitochondria | 2.3.1.7 | CRAT or CPT2 | -
MAR02688 | eicosenoylcarnitine(11) [mitochondria] + L-carnitine [cytosol] <=> eicosenoylcarnitine(11) [cytosol] + L-carnitine [mitochondria] | several | - | SLC22A9 or SLC22A1 or SLC25A20 or SLC25A29 or SLC22A4 | -
MAR02689 | 9-eicosenoyl-CoA + L-carnitine <=> CoA + eicosenoylcarnitine(11) | mitochondria | 2.3.1.7 | CRAT or CPT2 | -
MAR02691 | (8Z,11Z)-eicosadienoylcarnitine [cytosol] + L-carnitine [mitochondria] <=> (8Z,11Z)-eicosadienoylcarnitine [mitochondria] + L-carnitine [cytosol] | several | - | SLC22A9 or SLC22A1 or SLC25A20 or SLC25A29 or SLC22A4 | -
MAR02692 | (8Z,11Z)-eicosadienoyl-CoA + L-carnitine <=> (8Z,11Z)-eicosadienoylcarnitine + CoA | mitochondria | 2.3.1.7 | CRAT or CPT2 | -
MAR02638 | L-carnitine [cytosol] + palmitoleoyl-carnitine [mitochondria] => L-carnitine [mitochondria] + palmitoleoyl-carnitine [cytosol] | several | - | SLC22A9 or SLC22A1 or SLC25A20 or SLC25A29 or SLC22A4 | 14598172, 18406340, 6361812, 8132483, 1735445, 1988962, 2351134, 2355017, 7892212 Closed in the default model.
MAR02695 | (5Z,8Z,11Z)-eicosatrienoylcarnitine [cytosol] + L-carnitine [mitochondria] <=> (5Z,8Z,11Z)-eicosatrienoylcarnitine [mitochondria] + L-carnitine [cytosol] | several | - | SLC22A9 or SLC22A1 or SLC25A20 or SLC25A29 or SLC22A4 | -
MAR02697 | (5Z,8Z,11Z)-eicosatrienoyl-CoA + L-carnitine <=> (5Z,8Z,11Z)-eicosatrienoylcarnitine + CoA | mitochondria | 2.3.1.7 | CRAT or CPT2 | -
MAR02644 | heptadecanoylcarnitine [mitochondria] + L-carnitine [cytosol] => heptadecanoylcarnitine [cytosol] + L-carnitine [mitochondria] | several | - | SLC22A9 or SLC22A1 or SLC25A20 or SLC25A29 or SLC22A4 | - Closed in the default model.
MAR02700 | heneicosanoylcarnitine [mitochondria] + L-carnitine [cytosol] <=> heneicosanoylcarnitine [cytosol] + L-carnitine [mitochondria] | several | - | SLC22A9 or SLC22A1 or SLC25A20 or SLC25A29 or SLC22A4 | -
MAR02701 | CoA + heneicosanoylcarnitine <=> heneicosanoyl-CoA + L-carnitine | mitochondria | 2.3.1.7 | CRAT or CPT2 | -
MAR02703 | docosanoylcarnitine [mitochondria] + L-carnitine [cytosol] <=> docosanoylcarnitine [cytosol] + L-carnitine [mitochondria] | several | - | SLC22A9 or SLC22A1 or SLC25A20 or SLC25A29 or SLC22A4 | -
MAR02704 | CoA + docosanoylcarnitine <=> docosanoyl-CoA + L-carnitine | mitochondria | 2.3.1.7 | CRAT or CPT2 | -
MAR02706 | docosenoylcarnitine [mitochondria] + L-carnitine [cytosol] <=> docosenoylcarnitine [cytosol] + L-carnitine [mitochondria] | several | - | SLC22A9 or SLC22A1 or SLC25A20 or SLC25A29 or SLC22A4 | -
MAR02707 | (13Z)-docosenoyl-CoA + L-carnitine <=> CoA + docosenoylcarnitine | mitochondria | 2.3.1.7 | CRAT or CPT2 | -
MAR02709 | docosenoylcarnitine(11) [mitochondria] + L-carnitine [cytosol] <=> docosenoylcarnitine(11) [cytosol] + L-carnitine [mitochondria] | several | - | SLC22A9 or SLC22A1 or SLC25A20 or SLC25A29 or SLC22A4 | -
MAR02710 | (11Z)-docosenoyl-CoA + L-carnitine <=> CoA + docosenoylcarnitine(11) | mitochondria | 2.3.1.7 | CRAT or CPT2 | -
MAR02712 | L-carnitine [cytosol] + octadecatrienoylcarnitine [mitochondria] <=> L-carnitine [mitochondria] + octadecatrienoylcarnitine [cytosol] | several | - | SLC22A9 or SLC22A1 or SLC25A20 or SLC25A29 or SLC22A4 | -
MAR02713 | CoA + octadecatrienoylcarnitine <=> L-carnitine + linolenoyl-CoA | mitochondria | 2.3.1.7 | CRAT or CPT2 | -
MAR02715 | (6Z,9Z,12Z,15Z)-octadecatetraenoylcarnitine [cytosol] + L-carnitine [mitochondria] => (6Z,9Z,12Z,15Z)-octadecatetraenoylcarnitine [mitochondria] + L-carnitine [cytosol] | several | - | SLC22A9 or SLC22A1 or SLC25A20 or SLC25A29 or SLC22A4 | - Closed in the default model.
MAR02716 | (6Z,9Z,12Z,15Z)-octadecatetraenoyl-CoA + L-carnitine <=> (6Z,9Z,12Z,15Z)-octadecatetraenoylcarnitine + CoA | mitochondria | 2.3.1.7 | CRAT or CPT2 | -
MAR02655 | L-carnitine [cytosol] + stearoylcarnitine [mitochondria] => L-carnitine [mitochondria] + stearoylcarnitine [cytosol] | several | - | SLC22A9 or SLC22A1 or SLC25A20 or SLC25A29 or SLC22A4 | - Closed in the default model.
MAR02718 | (8Z,11Z,14Z,17Z)-eicosatetraenoylcarnitine [cytosol] + L-carnitine [mitochondria] => (8Z,11Z,14Z,17Z)-eicosatetraenoylcarnitine [mitochondria] + L-carnitine [cytosol] | several | - | SLC22A9 or SLC22A1 or SLC25A20 or SLC25A29 or SLC22A4 | - Closed in the default model.
MAR02719 | (8Z,11Z,14Z,17Z)-eicosatetraenoyl-CoA + L-carnitine <=> (8Z,11Z,14Z,17Z)-eicosatetraenoylcarnitine + CoA | mitochondria | 2.3.1.7 | CRAT or CPT2 | -
MAR02679 | eicosanoylcarnitine [mitochondria] + L-carnitine [cytosol] => eicosanoylcarnitine [cytosol] + L-carnitine [mitochondria] | several | - | SLC22A9 or SLC22A1 or SLC25A20 or SLC25A29 or SLC22A4 | - Closed in the default model.
MAR02722 | (5Z,8Z,11Z,14Z,17Z)-eicosapentaenoylcarnitine [cytosol] + L-carnitine [mitochondria] => (5Z,8Z,11Z,14Z,17Z)-eicosapentaenoylcarnitine [mitochondria] + L-carnitine [cytosol] | several | - | SLC22A9 or SLC22A1 or SLC25A20 or SLC25A29 or SLC22A4 | - Closed in the default model.
MAR02724 | (5Z,8Z,11Z,14Z,17Z)-eicosapentaenoyl-CoA + L-carnitine <=> (5Z,8Z,11Z,14Z,17Z)-eicosapentaenoylcarnitine + CoA | mitochondria | 2.3.1.7 | CRAT or CPT2 | -
MAR02731 | docosahexaenoylcarnitine [mitochondria] + L-carnitine [cytosol] => docosahexaenoylcarnitine [cytosol] + L-carnitine [mitochondria] | several | - | SLC22A9 or SLC22A1 or SLC25A20 or SLC25A29 or SLC22A4 | - Closed in the default model.
MAR02727 | (7Z,10Z,13Z,16Z,19Z)-docosapentaenoylcarnitine [cytosol] + L-carnitine [mitochondria] => (7Z,10Z,13Z,16Z,19Z)-docosapentaenoylcarnitine [mitochondria] + L-carnitine [cytosol] | several | - | SLC22A9 or SLC22A1 or SLC25A20 or SLC25A29 or SLC22A4 | - Closed in the default model.
MAR02729 | (7Z,10Z,13Z,16Z,19Z)-docosapentaenoyl-CoA + L-carnitine <=> (7Z,10Z,13Z,16Z,19Z)-docosapentaenoylcarnitine + CoA | mitochondria | 2.3.1.7 | CRAT or CPT2 | -
MAR02734 | (11Z,14Z,17Z)-eicosatrienoylcarnitine [cytosol] + L-carnitine [mitochondria] <=> (11Z,14Z,17Z)-eicosatrienoylcarnitine [mitochondria] + L-carnitine [cytosol] | several | - | SLC22A9 or SLC22A1 or SLC25A20 or SLC25A29 or SLC22A4 | -
MAR02735 | (11Z,14Z,17Z)-eicosatrienoyl-CoA + L-carnitine <=> (11Z,14Z,17Z)-eicosatrienoylcarnitine + CoA | mitochondria | 2.3.1.7 | CRAT or CPT2 | -
MAR02737 | 13,16,19-docosatrienoylcarnitine [cytosol] + L-carnitine [mitochondria] <=> 13,16,19-docosatrienoylcarnitine [mitochondria] + L-carnitine [cytosol] | several | - | SLC22A9 or SLC22A1 or SLC25A20 or SLC25A29 or SLC22A4 | -
MAR02738 | 13,16,19-docosatrienoyl-CoA + L-carnitine <=> 13,16,19-docosatrienoylcarnitine + CoA | mitochondria | 2.3.1.7 | CRAT or CPT2 | -
MAR02740 | 10,13,16,19-docosatetraenoylcarnitine [cytosol] + L-carnitine [mitochondria] <=> 10,13,16,19-docosatetraenoylcarnitine [mitochondria] + L-carnitine [cytosol] | several | - | SLC22A9 or SLC22A1 or SLC25A20 or SLC25A29 or SLC22A4 | -
MAR02741 | 10,13,16,19-docosatetraenoyl-CoA + L-carnitine <=> 10,13,16,19-docosatetraenoylcarnitine + CoA | mitochondria | 2.3.1.7 | CRAT or CPT2 | -
MAR02744 | L-carnitine [cytosol] + linoleic-carnitine [mitochondria] => L-carnitine [mitochondria] + linoleic-carnitine [cytosol] | several | - | SLC22A9 or SLC22A1 or SLC25A20 or SLC25A29 or SLC22A4 | - Closed in the default model.
MAR02732 | (4Z,7Z,10Z,13Z,16Z,19Z)-docosahexaenoyl-CoA + L-carnitine <=> CoA + docosahexaenoylcarnitine | mitochondria | 2.3.1.7 | CRAT or CPT2 | -
MAR02750 | CoA + gamma-linolenoylcarnitine <=> gamma-linolenoyl-CoA + L-carnitine | mitochondria | 2.3.1.7 | CRAT or CPT2 | -
MAR02754 | CoA + eicosatrienoylcarnitine <=> dihomo-gamma-linolenoyl-CoA + L-carnitine | mitochondria | 2.3.1.7 | CRAT or CPT2 | -
MAR02758 | arachidonyl-carnitine + CoA <=> arachidonyl-CoA + L-carnitine | mitochondria | 2.3.1.7 | CRAT or CPT2 | -
MAR02761 | (7Z,10Z,13Z,16Z)-docosatetraenoyl-CoA + L-carnitine <=> CoA + ocosatetraenoylcarnitine | mitochondria | 2.3.1.7 | CRAT or CPT2 | -
MAR02760 | L-carnitine [cytosol] + ocosatetraenoylcarnitine [mitochondria] => L-carnitine [mitochondria] + ocosatetraenoylcarnitine [cytosol] | several | - | SLC22A9 or SLC22A1 or SLC25A20 or SLC25A29 or SLC22A4 | - Closed in the default model.
MAR02764 | (4Z,7Z,10Z,13Z,16Z)-docosapentaenoylcarnitine [cytosol] + L-carnitine [mitochondria] => (4Z,7Z,10Z,13Z,16Z)-docosapentaenoylcarnitine [mitochondria] + L-carnitine [cytosol] | several | - | SLC22A9 or SLC22A1 or SLC25A20 or SLC25A29 or SLC22A4 | - Closed in the default model.
MAR02766 | (4Z,7Z,10Z,13Z,16Z)-docosapentaenoyl-CoA + L-carnitine <=> (4Z,7Z,10Z,13Z,16Z)-docosapentaenoylcarnitine + CoA | mitochondria | 2.3.1.7 | CRAT or CPT2 | -
MAR02748 | gamma-linolenoylcarnitine [mitochondria] + L-carnitine [cytosol] => gamma-linolenoylcarnitine [cytosol] + L-carnitine [mitochondria] | several | - | SLC22A9 or SLC22A1 or SLC25A20 or SLC25A29 or SLC22A4 | - Closed in the default model.
MAR02769 | eicosadienoylcarnitine [mitochondria] + L-carnitine [cytosol] <=> eicosadienoylcarnitine [cytosol] + L-carnitine [mitochondria] | several | - | SLC22A9 or SLC22A1 or SLC25A20 or SLC25A29 or SLC22A4 | -
MAR02770 | (11Z,14Z)-eicosadienoyl-CoA + L-carnitine <=> CoA + eicosadienoylcarnitine | mitochondria | 2.3.1.7 | CRAT or CPT2 | -
MAR02772 | (13Z,16Z)-docosadienoylcarnitine [cytosol] + L-carnitine [mitochondria] <=> (13Z,16Z)-docosadienoylcarnitine [mitochondria] + L-carnitine [cytosol] | several | - | SLC22A9 or SLC22A1 or SLC25A20 or SLC25A29 or SLC22A4 | -
MAR02773 | (13Z,16Z)-docosadienoyl-CoA + L-carnitine <=> (13Z,16Z)-docosadienoylcarnitine + CoA + H+ | mitochondria | 2.3.1.7 | CRAT or CPT2 | -
MAR02753 | eicosatrienoylcarnitine [mitochondria] + L-carnitine [cytosol] => eicosatrienoylcarnitine [cytosol] + L-carnitine [mitochondria] | several | - | SLC22A9 or SLC22A1 or SLC25A20 or SLC25A29 or SLC22A4 | - Closed in the default model.
MAR02775 | 10,13,16-docosatrienoylcarnitine [cytosol] + L-carnitine [mitochondria] <=> 10,13,16-docosatrienoylcarnitine [mitochondria] + L-carnitine [cytosol] | several | - | SLC22A9 or SLC22A1 or SLC25A20 or SLC25A29 or SLC22A4 | -
MAR02776 | 10,13,16-docosatrienoyl-CoA + L-carnitine <=> 10,13,16-docosatrienoylcarnitine + CoA | mitochondria | 2.3.1.7 | CRAT or CPT2 | -
MAR02757 | arachidonyl-carnitine [mitochondria] + L-carnitine [cytosol] => arachidonyl-carnitine [cytosol] + L-carnitine [mitochondria] | several | - | SLC22A9 or SLC22A1 or SLC25A20 or SLC25A29 or SLC22A4 | - Closed in the default model.
MAR03519 | 4(R),8-dimethyl-nonanoyl-CoA + L-carnitine <=> 4,8-dimethylnonanoylcarnitine + CoA | mitochondria | - | - | -
MAR03520 | 4,8-dimethylnonanoylcarnitine [cytosol] + L-carnitine [mitochondria] => 4,8-dimethylnonanoylcarnitine [mitochondria] + L-carnitine [cytosol] | several | - | - | - Closed in the default model.
MAR08417 | 2(S),6-dimethyl-heptanoyl-CoA + L-carnitine => 2,6-dimethylheptanoyl-carnitine + CoA | mitochondria | - | - | - Closed in the default model.
MAR08418 | 2,6-dimethylheptanoyl-carnitine [cytosol] + L-carnitine [mitochondria] => 2,6-dimethylheptanoyl-carnitine [mitochondria] + L-carnitine [cytosol] | several | - | - | - Closed in the default model.
MAR02745 | CoA + linoleic-carnitine => L-carnitine + linoleoyl-CoA | mitochondria | 2.3.1.7 | CRAT or CPT2 | -